A KEGG organism pathway
Organism: Klebsiella sp. PCX (Prokaryotes > Bacteria > Enterobacteria > Klebsiella)
Genes are placed on KEGG's reference pathway by orthology. The organism may not use every step.
Only part of this genome's gene assignments is listed here. (part 5 of 8)

Reaction sequence 76:
Step 3: 2-(1,2-Epoxy-1,2-dihydrophenyl)acetyl-CoA <=> 2-Oxepin-2(3H)-ylideneacetyl-CoA (R09837, EC 5.3.3.18). Catalysed by 2-(1,2-epoxy-1,2-dihydrophenyl)acetyl-CoA isomerase: paaG (GQR96_10805).
Step 4: 2-Oxepin-2(3H)-ylideneacetyl-CoA <=> 3-Oxo-5,6-dehydrosuberyl-CoA semialdehyde. 2-Oxepin-2(3H)-ylideneacetyl-CoA + H2O <=> 3-Oxo-5,6-dehydrosuberyl-CoA semialdehyde (R09836, EC 3.3.2.12). Catalysed by oxepin-CoA hydrolase / 3-oxo-5,6-dehydrosuberyl-CoA semialdehyde dehydrogenase: paaZ (GQR96_10770).
Step 5: 3-Oxo-5,6-dehydrosuberyl-CoA semialdehyde <=> 3-Oxo-5,6-dehydrosuberyl-CoA. 3-Oxo-5,6-dehydrosuberyl-CoA semialdehyde + NADP+ + H2O <=> 3-Oxo-5,6-dehydrosuberyl-CoA + NADPH + H+ (R09820, EC 1.2.1.91). Catalysed by oxepin-CoA hydrolase / 3-oxo-5,6-dehydrosuberyl-CoA semialdehyde dehydrogenase: paaZ.
Step 6: 3-Oxo-5,6-dehydrosuberyl-CoA <=> 5-Carboxy-2-pentenoyl-CoA. 3-Oxo-5,6-dehydrosuberyl-CoA + CoA <=> 5-Carboxy-2-pentenoyl-CoA + Acetyl-CoA (R09839, EC 2.3.1.223). Catalysed by 3-oxo-5,6-didehydrosuberyl-CoA/3-oxoadipyl-CoA thiolase: pcaF (GQR96_10820); 2-(1,2-epoxy-1,2-dihydrophenyl)acetyl-CoA isomerase: paaG.
Step 7: 5-Carboxy-2-pentenoyl-CoA <=> (3S)-3-Hydroxyadipyl-CoA. 5-Carboxy-2-pentenoyl-CoA + H2O <=> (3S)-3-Hydroxyadipyl-CoA (R06942, EC 4.2.1.17). Catalysed by 3-hydroxyacyl-CoA dehydrogenase / enoyl-CoA hydratase / 3-hydroxybutyryl-CoA epimerase: fadJ; 3-hydroxyacyl-CoA dehydrogenase / enoyl-CoA hydratase / 3-hydroxybutyryl-CoA epimerase / enoyl-CoA isomerase: fadB.
Step 8: (3S)-3-Hydroxyadipyl-CoA <=> 3-Oxoadipyl-CoA. (3S)-3-Hydroxyadipyl-CoA + NAD+ <=> 3-Oxoadipyl-CoA + NADH + H+ (R06941, EC 1.1.1.35). Catalysed by 3-hydroxyacyl-CoA dehydrogenase / enoyl-CoA hydratase / 3-hydroxybutyryl-CoA epimerase: fadJ; 3-hydroxyacyl-CoA dehydrogenase / enoyl-CoA hydratase / 3-hydroxybutyryl-CoA epimerase / enoyl-CoA isomerase: fadB.
Step 9: 3-Oxoadipyl-CoA <=> Succinyl-CoA. Succinyl-CoA + Acetyl-CoA <=> CoA + 3-Oxoadipyl-CoA (R00829, EC 2.3.1.16, 2.3.1.174). Catalysed by acetyl-CoA acyltransferase: fadA, fadI; 3-oxo-5,6-didehydrosuberyl-CoA/3-oxoadipyl-CoA thiolase: pcaF.

Reaction sequence 77 (genes listed for only part of it):
Step 1: Oxaloacetate + Propanoyl-CoA <=> 2-Methylcitrate. Reaction R00931.
Step 2: 2-Methylcitrate <=> 2-Methyl-trans-aconitate. Reaction R11263.
Step 3: 2-Methyl-trans-aconitate <=> (Z)-But-2-ene-1,2,3-tricarboxylate. Reaction R11264.
Step 4: (Z)-But-2-ene-1,2,3-tricarboxylate <=> (2S,3R)-3-Hydroxybutane-1,2,3-tricarboxylate. (2S,3R)-3-Hydroxybutane-1,2,3-tricarboxylate <=> (Z)-But-2-ene-1,2,3-tricarboxylate + H2O (R04425, EC 4.2.1.99). Catalysed by aconitate hydratase 2 / 2-methylisocitrate dehydratase: acnB; aconitate hydratase A / 2-methylisocitrate dehydratase: acnA.
Step 5: (2S,3R)-3-Hydroxybutane-1,2,3-tricarboxylate <=> Succinate. (2S,3R)-3-Hydroxybutane-1,2,3-tricarboxylate <=> Pyruvate + Succinate (R00409, EC 4.1.3.30). Catalysed by isocitrate/methylisocitrate lyase: aceA.
Step 6: Succinate <=> Fumarate. Reaction R02164 (sdhA, sdhB, sdhC, sdhD, frdA, frdB, frdC, frdD), as in step 8 of reaction sequence 3.
Step 7: Fumarate <=> (S)-Malate. Reaction R01082 (fumD, GQR96_11055, GQR96_11210, fumC), as in step 9 of reaction sequence 3.
Step 8: (S)-Malate <=> Oxaloacetate. Reaction R00342 (mdh), as in step 10 of reaction sequence 3. Alternatively: Reaction R00361 (mqo), as in step 10 of reaction sequence 3.

Reaction sequence 78 (genes listed for only part of it):
Step 1: GTP <=> (8S)-3',8-Cyclo-7,8-dihydroguanosine 5'-triphosphate. GTP + S-Adenosyl-L-methionine + Reduced acceptor <=> (8S)-3',8-Cyclo-7,8-dihydroguanosine 5'-triphosphate + 5'-Deoxyadenosine + L-Methionine + Acceptor (R09394, EC 4.1.99.22). Catalysed by GTP 3',8-cyclase: moaA (GQR96_07720).
Step 2: (8S)-3',8-Cyclo-7,8-dihydroguanosine 5'-triphosphate <=> Precursor Z. (8S)-3',8-Cyclo-7,8-dihydroguanosine 5'-triphosphate + H2O <=> Precursor Z + Diphosphate (R11372, EC 4.6.1.17). Catalysed by cyclic pyranopterin monophosphate synthase: moaC (GQR96_07730).
Step 3: Precursor Z <=> Molybdopterin. Precursor Z + 2 Thiocarboxy-[sulfur-carrier protein] <=> Molybdopterin + 2 Sulfur-carrier protein (R09395, EC 2.8.1.12). Catalysed by molybdopterin synthase catalytic subunit: moaE (GQR96_07740).
Step 4: Molybdopterin <=> Adenylated molybdopterin. ATP + Molybdopterin <=> Diphosphate + Adenylated molybdopterin (R09726, EC 2.7.7.75). Catalysed by molybdopterin adenylyltransferase: moaB (GQR96_07725); molybdopterin adenylyltransferase: mog (GQR96_03510).
Step 5: Adenylated molybdopterin <=> Molybdoenzyme molybdenum cofactor. Reaction R09735.

Reaction sequence 79 (genes listed for only part of it):
Step 1: AMP <=> IMP. Reaction R00181.
Step 2: IMP <=> Inosine. IMP + H2O <=> Inosine + Orthophosphate (R01126, EC 3.1.3.5, 3.1.3.-). Catalysed by 5'/3'-nucleotidase: surE (GQR96_19385); 5'-nucleotidase / UDP-sugar diphosphatase: ushA (GQR96_05820); GMP/IMP 5'-nucleotidase: yrfG (GQR96_22950).
Step 3: From the substrate of step 1: AMP <=> Adenosine. AMP + H2O <=> Adenosine + Orthophosphate (R00183, EC 3.1.3.5). Catalysed by 5'/3'-nucleotidase: surE; 5'-nucleotidase / UDP-sugar diphosphatase: ushA.
Step 4: Adenosine <=> Inosine. Adenosine + H2O <=> Inosine + Ammonia (R01560, EC 3.5.4.4). Catalysed by adenosine deaminase: add (GQR96_13305).
Step 5: Inosine <=> Hypoxanthine. Inosine + Orthophosphate <=> Hypoxanthine + alpha-D-Ribose 1-phosphate (R01863, EC 2.4.2.1). Catalysed by purine-nucleoside phosphorylase: deoD (GQR96_03380); purine/pyrimidine-nucleoside phosphorylase: ppnP (GQR96_05170).
Step 6: Hypoxanthine <=> Xanthine. Reaction R01768 or R01769.
Step 7: Xanthine <=> Urate. Reaction R02103 or R02107.

Reaction sequence 80 (genes listed for only part of it):
Step 1: L-Methionine <=> S-Adenosyl-L-methionine. Reaction R00177 (metK), as in step 1 of reaction sequence 16.
Step 2: S-Adenosyl-L-methionine <=> S-Adenosyl-L-homocysteine. S-Adenosyl-L-methionine + DNA cytosine <=> S-Adenosyl-L-homocysteine + 5-Methylcytosine in DNA (R04858, EC 2.1.1.37). Catalysed by DNA (cytosine-5)-methyltransferase 1: GQR96_15960.
Step 3: S-Adenosyl-L-homocysteine <=> L-Homocysteine. Reaction R00192.
Step 4: L-Serine + L-Homocysteine <=> L-Cystathionine. L-Serine + L-Homocysteine <=> L-Cystathionine + H2O (R01290, EC 4.2.1.22). Catalysed by cystathionine beta-synthase: GQR96_21080.

Reaction sequence 81 (genes listed for only part of it):
Step 1: IMP <=> Xanthosine 5'-phosphate. IMP + NAD+ + H2O <=> Xanthosine 5'-phosphate + NADH + H+ (R01130, EC 1.1.1.205). Catalysed by IMP dehydrogenase: guaB (GQR96_18120).
Step 2: Xanthosine 5'-phosphate <=> GMP. Reaction R01230 or R01231.
Step 3: GMP <=> GDP. ATP + GMP <=> ADP + GDP (R00332, EC 2.7.4.8). Catalysed by guanylate kinase: gmk (GQR96_24075).
Step 4: GDP <=> GTP. ATP + GDP <=> ADP + GTP (R00330, EC 2.7.4.6). Catalysed by nucleoside-diphosphate kinase: ndk.

Reaction sequence 82 (genes listed for only part of it):
Step 1: Pyruvate <=> (R)-2-Methylmalate. Reaction R07399.
Step 2: (R)-2-Methylmalate <=> 2-Methylmaleate. (R)-2-Methylmalate <=> 2-Methylmaleate + H2O (R03896, EC 4.2.1.35). Catalysed by 3-isopropylmalate/(R)-2-methylmalate dehydratase large subunit: leuC; 3-isopropylmalate/(R)-2-methylmalate dehydratase small subunit: leuD.
Step 3: 2-Methylmaleate <=> D-erythro-3-Methylmalate. 2-Methylmaleate + H2O <=> D-erythro-3-Methylmalate (R03898, EC 4.2.1.35). Catalysed by 3-isopropylmalate/(R)-2-methylmalate dehydratase large subunit: leuC; 3-isopropylmalate/(R)-2-methylmalate dehydratase small subunit: leuD.
Step 4: D-erythro-3-Methylmalate <=> 2-Oxobutanoate. 2-Oxobutanoate + CO2 + NADH + H+ <=> D-erythro-3-Methylmalate + NAD+ (R00994, EC 1.1.1.85). Catalysed by 3-isopropylmalate dehydrogenase: leuB.

Reaction sequence 83 (genes listed for only part of it):
Step 1: 3-Phospho-D-glycerate <=> 3-Phosphonooxypyruvate. Reaction R01513.
Step 2: 3-Phosphonooxypyruvate <=> O-Phospho-L-serine. O-Phospho-L-serine + 2-Oxoglutarate <=> 3-Phosphonooxypyruvate + L-Glutamate (R04173, EC 2.6.1.52). Catalysed by phosphoserine aminotransferase: serC.
Step 3: O-Phospho-L-serine <=> L-Serine. O-Phospho-L-serine + H2O <=> L-Serine + Orthophosphate (R00582, EC 3.1.3.3). Catalysed by phosphoserine phosphatase: serB (GQR96_03395).

Reaction sequence 84 (genes listed for only part of it):
Step 1: Phosphoenolpyruvate <=> Oxaloacetate. Orthophosphate + Oxaloacetate <=> H2O + Phosphoenolpyruvate + CO2 (R00345, EC 4.1.1.31). Catalysed by phosphoenolpyruvate carboxylase: ppc (GQR96_00495).
Step 2: Oxaloacetate <=> (S)-Malate. Reaction R00343.
Step 3: (S)-Malate <=> Pyruvate + CO2. (S)-Malate + NADP+ <=> Pyruvate + CO2 + NADPH + H+ (R00216, EC 1.1.1.40). Catalysed by malate dehydrogenase (oxaloacetate-decarboxylating)(NADP+): maeB (GQR96_17910).
Step 4: Pyruvate <=> Phosphoenolpyruvate. Reaction R00206.

Reaction sequence 85 (genes listed for only part of it):
Step 1: GMP <=> Guanosine. GMP + H2O <=> Guanosine + Orthophosphate (R01227, EC 3.1.3.5, 3.1.3.-). Catalysed by 5'/3'-nucleotidase: surE; 5'-nucleotidase / UDP-sugar diphosphatase: ushA; GMP/IMP 5'-nucleotidase: yrfG.
Step 2: Guanosine <=> Guanine. Guanosine + Orthophosphate <=> Guanine + alpha-D-Ribose 1-phosphate (R02147, EC 2.4.2.1). Catalysed by purine-nucleoside phosphorylase: deoD; purine/pyrimidine-nucleoside phosphorylase: ppnP.
Step 3: Guanine <=> Xanthine. Reaction R01676.
Step 4: Xanthine <=> Urate. Reaction R02103 or R02107.

Reaction sequence 86 (genes listed for only part of it):
Step 1: Sedoheptulose 7-phosphate <=> D-glycero-alpha-D-manno-Heptose 7-phosphate (R09769, EC 5.3.1.28). Catalysed by D-sedoheptulose 7-phosphate isomerase: lpcA.
Step 2: D-glycero-alpha-D-manno-Heptose 7-phosphate <=> D-glycero-alpha-D-manno-Heptose 1,7-bisphosphate. Reaction R09770.
Step 3: D-glycero-alpha-D-manno-Heptose 1,7-bisphosphate <=> D-glycero-alpha-D-manno-Heptose 1-phosphate. D-glycero-alpha-D-manno-Heptose 1,7-bisphosphate + H2O <=> D-glycero-alpha-D-manno-Heptose 1-phosphate + Orthophosphate (R09771, EC 3.1.3.83). Catalysed by D-glycero-D-manno-heptose 1,7-bisphosphate phosphatase: gmhB.
Step 4: D-glycero-alpha-D-manno-Heptose 1-phosphate <=> GDP-D-glycero-alpha-D-manno-heptose. Reaction R09772.

Further reactions:
- Acetyl-CoA <=> Malonyl-CoA. ATP + Acetyl-CoA + HCO3- <=> ADP + Orthophosphate + Malonyl-CoA (R00742, EC 6.4.1.2). Catalysed by acetyl-CoA carboxylase, biotin carboxylase subunit: accC (GQR96_22405); acetyl-CoA carboxylase carboxyl transferase subunit beta: accD (GQR96_17520); acetyl-CoA carboxylase biotin carboxyl carrier protein: accB (GQR96_22400).
- 3-Hydroxypropionyl-CoA <=> Propenoyl-CoA. 3-Hydroxypropionyl-CoA <=> Propenoyl-CoA + H2O (R03045, EC 4.2.1.17). Catalysed by 3-hydroxyacyl-CoA dehydrogenase / enoyl-CoA hydratase / 3-hydroxybutyryl-CoA epimerase: fadJ; 3-hydroxyacyl-CoA dehydrogenase / enoyl-CoA hydratase / 3-hydroxybutyryl-CoA epimerase / enoyl-CoA isomerase: fadB.
- Malonyl-CoA + Acyl-carrier protein <=> Malonyl-[acyl-carrier protein]. Malonyl-CoA + Acyl-carrier protein <=> CoA + Malonyl-[acyl-carrier protein] (R01626, EC 2.3.1.39). Catalysed by [acyl-carrier-protein] S-malonyltransferase: fabD (GQR96_09145).
- 2-Hydroxymuconate <=> gamma-Oxalocrotonate (R03966, EC 5.3.2.6). Catalysed by 4-oxalocrotonate tautomerase: pptA (GQR96_12960).
- 2-Hydroxy-2,4-pentadienoate <=> 4-Hydroxy-2-oxopentanoate. 2-Hydroxy-2,4-pentadienoate + H2O <=> 4-Hydroxy-2-oxopentanoate (R02601, EC 4.2.1.80). Catalysed by 2-keto-4-pentenoate hydratase: mhpD (GQR96_14165).
- 4-Hydroxy-2-oxopentanoate <=> Pyruvate + Acetaldehyde. Acetaldehyde + Pyruvate <=> 4-Hydroxy-2-oxopentanoate (R00750, EC 4.1.3.39). Catalysed by 4-hydroxy 2-oxovalerate aldolase: dmpG (GQR96_14155).
- Acetaldehyde <=> Acetyl-CoA. Acetaldehyde + CoA + NAD+ <=> Acetyl-CoA + NADH + H+ (R00228, EC 1.2.1.10). Catalysed by acetaldehyde dehydrogenase / alcohol dehydrogenase: adhE (GQR96_14605).
- 2-Hydroxy-5-methyl-cis,cis-muconate <=> 2-Oxo-5-methyl-cis-muconate (R05389, EC 5.3.2.6). Catalysed by 4-oxalocrotonate tautomerase: pptA.
- 3-Oxo-OPC8-CoA <=> OPC6-CoA. OPC6-CoA + Acetyl-CoA <=> CoA + 3-Oxo-OPC8-CoA (R07891, EC 2.3.1.16). Catalysed by acetyl-CoA acyltransferase: fadA, fadI.
- 3-Oxo-OPC6-CoA <=> OPC4-CoA. OPC4-CoA + Acetyl-CoA <=> CoA + 3-Oxo-OPC6-CoA (R07895, EC 2.3.1.16). Catalysed by acetyl-CoA acyltransferase: fadA, fadI.
- 3-Oxo-OPC4-CoA <=> (+)-7-Isojasmonic acid CoA. (+)-7-Isojasmonic acid CoA + Acetyl-CoA <=> CoA + 3-Oxo-OPC4-CoA (R07899, EC 2.3.1.16). Catalysed by acetyl-CoA acyltransferase: fadA, fadI.
- 2-Oxoglutarate + Acetyl-CoA <=> (R)-2-Hydroxybutane-1,2,4-tricarboxylate. Acetyl-CoA + H2O + 2-Oxoglutarate <=> (R)-2-Hydroxybutane-1,2,4-tricarboxylate + CoA (R00271, EC 2.3.3.14). Catalysed by homocitrate synthase NifV: nifV (GQR96_16240).
- 2-Oxoglutarate <=> L-Glutamate. L-Glutamate + NADP+ + H2O <=> 2-Oxoglutarate + Ammonia + NADPH + H+ (R00248, EC 1.4.1.13, 1.4.1.4). Catalysed by glutamate dehydrogenase (NADP+): gdhA (GQR96_09840); glutamate synthase (NADPH) large chain: gltB (GQR96_22165); glutamate synthase (NADPH) small chain: gltD (GQR96_22170).
- D-Erythrose 4-phosphate + Glycerone phosphate <=> Sedoheptulose 1,7-bisphosphate. Sedoheptulose 1,7-bisphosphate <=> Glycerone phosphate + D-Erythrose 4-phosphate (R01829, EC 4.1.2.13). Catalysed by fructose-bisphosphate aldolase, class I: fbaB.
- Cobalt-precorrin 5A <=> Cobalt-precorrin 5B. Cobalt-precorrin 5A + H2O <=> Cobalt-precorrin 5B + Acetaldehyde (R07772, EC 3.7.1.12). Catalysed by cobalt-precorrin 5A hydrolase: cbiG (GQR96_19760).
- Cobalt-precorrin 5B <=> Cobalt-precorrin 6. Cobalt-precorrin 5B + S-Adenosyl-L-methionine <=> Cobalt-precorrin 6 + S-Adenosyl-L-homocysteine (R07773, EC 2.1.1.195). Catalysed by cobalt-precorrin-5B (C1)-methyltransferase: cbiD (GQR96_19780).
- Delta1-Piperideine-2-carboxylate <=> L-Pipecolate. L-Pipecolate + NADP+ <=> Delta1-Piperideine-2-carboxylate + NADPH + H+ (R02203, EC 1.5.1.21). Catalysed by delta1-piperideine-2-carboxylate reductase: GQR96_03125.
- L-2-Aminoadipate <=> 2-Oxoadipate. L-2-Aminoadipate + 2-Oxoglutarate <=> 2-Oxoadipate + L-Glutamate (R01939, EC 2.6.1.39). Catalysed by 2-aminoadipate transaminase: GQR96_21110.
- Hydroxypyruvate <=> D-Glycerate. D-Glycerate + NAD+ <=> Hydroxypyruvate + NADH + H+ (R01388, EC 1.1.1.81). Catalysed by glyoxylate/hydroxypyruvate/2-ketogluconate reductase: ghrB (GQR96_23690).
- 2-Phosphoglycolate <=> Glycolate. 2-Phosphoglycolate + H2O <=> Glycolate + Orthophosphate (R01334, EC 3.1.3.18). Catalysed by phosphoglycolate phosphatase: gph (GQR96_22880).
- Glyoxylate + L-Glutamate <=> 2-Oxoglutarate + Glycine. Glycine + 2-Oxoglutarate <=> Glyoxylate + L-Glutamate (R00372, EC 2.6.1.-). Catalysed by 2-aminoadipate transaminase: GQR96_21110.
- Glyoxylate <=> Glycine. L-Alanine + Glyoxylate <=> Pyruvate + Glycine (R00369, EC 2.6.1.-). Catalysed by 2-aminoadipate transaminase: GQR96_21110.
- Hydroxypyruvate <=> D-Glycerate. D-Glycerate + NADP+ <=> Hydroxypyruvate + NADPH + H+ (R01392, EC 1.1.1.79, 1.1.1.81). Catalysed by glyoxylate/hydroxypyruvate/2-ketogluconate reductase: ghrB.
- Uridine <=> alpha-D-Ribose 1-phosphate. Uridine + Orthophosphate <=> Uracil + alpha-D-Ribose 1-phosphate (R01876, EC 2.4.2.2, 2.4.2.3). Catalysed by uridine phosphorylase: udp (GQR96_00890); purine/pyrimidine-nucleoside phosphorylase: ppnP.
- D-Ribulose 1-phosphate <=> Glycerone phosphate. D-Ribulose 1-phosphate <=> Glycerone phosphate + Glycolaldehyde (R12696, EC 4.1.2.17). Catalysed by L-fuculose-phosphate aldolase: fucA (GQR96_19620).
- D-Xylulose <=> D-Xylulose 5-phosphate. ATP + D-Xylulose <=> ADP + D-Xylulose 5-phosphate (R01639, EC 2.7.1.17). Catalysed by xylulokinase: xylB (GQR96_16640), xylB (GQR96_23750).
- trans-2,3-Dihydroxycinnamate <=> 2-Hydroxy-6-ketononatrienedioate. trans-2,3-Dihydroxycinnamate + Oxygen <=> 2-Hydroxy-6-ketononatrienedioate (R06788, EC 1.13.11.16). Catalysed by 2,3-dihydroxyphenylpropionate 1,2-dioxygenase: mhpB (GQR96_14175).
- 3,4-Dihydroxy-L-phenylalanine <=> 4,5-seco-Dopa. 3,4-Dihydroxy-L-phenylalanine + Oxygen <=> 4,5-seco-Dopa (R08836, EC 1.13.11.-). Catalysed by 4,5-DOPA dioxygenase extradiol: ygiD (GQR96_21275).
- Coproporphyrin III <=> Fe-coproporphyrin III. Fe-coproporphyrin III + 2 H+ <=> Coproporphyrin III + Fe2+ (R11329, EC 4.99.1.9). Catalysed by protoporphyrin/coproporphyrin ferrochelatase: hemH.
- L-Leucine <=> 4-Methyl-2-oxopentanoate. L-Leucine + 2-Oxoglutarate <=> 4-Methyl-2-oxopentanoate + L-Glutamate (R01090, EC 2.6.1.42). Catalysed by branched-chain amino acid aminotransferase: ilvE.
- Pyruvate <=> L-Alanine. L-Alanine + 2-Oxoglutarate <=> Pyruvate + L-Glutamate (R00258, EC 2.6.1.2). Catalysed by alanine-synthesizing transaminase: alaA (GQR96_17385).
- N-Acetyl-L-citrulline <=> L-Citrulline. N-Acetyl-L-citrulline + H2O <=> Acetate + L-Citrulline (R09107, EC 3.5.1.16). Catalysed by acetylornithine deacetylase: argE.
- Anthraniloyl-CoA <=> 2-Methylquinolin-4-ol. Anthraniloyl-CoA + 2 Malonyl-CoA <=> 2-Methylquinolin-4-ol + 3 CO2 + 3 CoA (R12049, EC 2.3.1.-). Catalysed by acyl carrier protein: acpP (GQR96_09155).
- Indoleglycerol phosphate <=> Indole. Indoleglycerol phosphate <=> Indole + D-Glyceraldehyde 3-phosphate (R02340, EC 4.2.1.20). Catalysed by tryptophan synthase alpha chain: trpA; tryptophan synthase beta chain: trpB.
- Nitrogen <=> Ammonia. 16 ATP + Nitrogen + 8 Reduced ferredoxin + 8 H+ + 16 H2O <=> 16 Orthophosphate + 16 ADP + 8 Oxidized ferredoxin + 2 Ammonia + Hydrogen (R05185, EC 1.18.6.1). Catalysed by nitrogenase molybdenum-iron protein alpha chain: nifD (GQR96_16195); nitrogenase iron protein NifH: nifH (GQR96_16190).
- Acetate <=> Acetyl-CoA. ATP + Acetate + CoA <=> AMP + Diphosphate + Acetyl-CoA (R00235, EC 6.2.1.1). Catalysed by acetyl-CoA synthetase: acs (GQR96_01610).
- CO2 <=> Formate. CO2 + Hydrogen <=> Formate (R12754, EC 1.17.98.5). Catalysed by formate dehydrogenase (hydrogenase) / hydrogen-dependent carbon dioxide reductase: fdhF (GQR96_01630), fdhF (GQR96_14020).
- 10-Formyltetrahydrofolate <=> 5,10-Methenyltetrahydrofolate. 5,10-Methenyltetrahydrofolate + H2O <=> 10-Formyltetrahydrofolate + H+ (R01655, EC 3.5.4.9). Catalysed by methylenetetrahydrofolate dehydrogenase (NADP+) / methenyltetrahydrofolate cyclohydrolase: folD (GQR96_06030).
- 5,10-Methenyltetrahydrofolate <=> 5,10-Methylenetetrahydrofolate. 5,10-Methylenetetrahydrofolate + NADP+ <=> 5,10-Methenyltetrahydrofolate + NADPH (R01220, EC 1.5.1.5). Catalysed by methylenetetrahydrofolate dehydrogenase (NADP+) / methenyltetrahydrofolate cyclohydrolase: folD.
- 5,10-Methylenetetrahydrofolate <=> 5-Methyltetrahydrofolate. 5-Methyltetrahydrofolate + NAD+ <=> 5,10-Methylenetetrahydrofolate + NADH + H+ (R07168, EC 1.5.1.54). Catalysed by methylenetetrahydrofolate reductase (NADH): metF (GQR96_00470).
- Thiamin monophosphate <=> Thiamine. Thiamin monophosphate + H2O <=> Thiamine + Orthophosphate (R02135, EC 3.1.3.1, 3.1.3.100). Catalysed by alkaline phosphatase: phoA; ribosome biogenesis GTPase / thiamine phosphate phosphatase: rsgA (GQR96_01985).
- Urate <=> 5-Hydroxyisourate. Urate + NADH + H+ + Oxygen <=> 5-Hydroxyisourate + NAD+ + H2O (R09514, EC 1.14.13.113). Catalysed by FAD-dependent urate hydroxylase: hpxO (GQR96_11850).
- 5-Hydroxyisourate <=> 5-Hydroxy-2-oxo-4-ureido-2,5-dihydro-1H-imidazole-5-carboxylate. 5-Hydroxyisourate + H2O <=> 5-Hydroxy-2-oxo-4-ureido-2,5-dihydro-1H-imidazole-5-carboxylate (R06601, EC 3.5.2.17). Catalysed by 5-hydroxyisourate hydrolase: uraH (GQR96_06050), uraH (GQR96_11865).
- (S)-Allantoin <=> Allantoate. (S)-Allantoin + H2O <=> Allantoate (R02425, EC 3.5.2.5). Catalysed by allantoinase: allB (GQR96_05945); allantoinase: puuE (GQR96_12425).
- L-Threonine <=> 2-Oxobutanoate. L-Threonine <=> 2-Oxobutanoate + Ammonia (R00996, EC 4.3.1.19). Catalysed by threonine dehydratase: ilvA (GQR96_00625), tdcB (GQR96_14955).
- S-Adenosyl-L-homocysteine <=> S-Ribosyl-L-homocysteine. S-Adenosyl-L-homocysteine + H2O <=> S-Ribosyl-L-homocysteine + Adenine (R00194, EC 3.2.2.9). Catalysed by adenosylhomocysteine nucleosidase: mtnN.
- 7,8-Dihydroneopterin 3'-triphosphate <=> 6-Pyruvoyltetrahydropterin. 7,8-Dihydroneopterin 3'-triphosphate <=> 6-Pyruvoyltetrahydropterin + Triphosphate (R04286, EC 4.2.3.12). Catalysed by 6-pyruvoyltetrahydropterin/6-carboxytetrahydropterin synthase: queD.
- Ammonia <=> L-Glutamine. ATP + L-Glutamate + Ammonia <=> ADP + Orthophosphate + L-Glutamine (R00253, EC 6.3.1.2). Catalysed by glutamine synthetase: glnA (GQR96_00160).
- (2R)-3-Sulfolactate <=> 3-Sulfopyruvate. (2R)-3-Sulfolactate + NAD+ <=> 3-Sulfopyruvate + NADH + H+ (R07136, EC 1.1.1.37). Catalysed by malate dehydrogenase: mdh.
- L-Aspartate 4-semialdehyde <=> L-2,4-Diaminobutanoate. L-Glutamate + L-Aspartate 4-semialdehyde <=> 2-Oxoglutarate + L-2,4-Diaminobutanoate (R06977, EC 2.6.1.76). Catalysed by diaminobutyrate-2-oxoglutarate transaminase: GQR96_12510.
- D-Glucuronate <=> D-Fructuronate (R01482, EC 5.3.1.12). Catalysed by glucuronate isomerase: uxaC (GQR96_21640).
- 3-Oxopropanoate <=> Acetyl-CoA. 3-Oxopropanoate + CoA + NAD+ <=> Acetyl-CoA + CO2 + NADH + H+ (R00705, EC 1.2.1.18, 1.2.1.27). Catalysed by malonate-semialdehyde dehydrogenase (acetylating) / methylmalonate-semialdehyde dehydrogenase: GQR96_02520.
- 3-Oxopropanoate <=> Acetyl-CoA. 3-Oxopropanoate + CoA + NADP+ <=> Acetyl-CoA + CO2 + NADPH + H+ (R00706, EC 1.2.1.18). Catalysed by malonate-semialdehyde dehydrogenase (acetylating) / methylmalonate-semialdehyde dehydrogenase: GQR96_02520.
- O-Phospho-L-homoserine <=> L-Threonine. O-Phospho-L-homoserine + H2O <=> L-Threonine + Orthophosphate (R01466, EC 4.2.3.1). Catalysed by threonine synthase: thrC (GQR96_03490).
- Reduced FMN <=> FMN. Reduced FMN + NAD+ <=> FMN + NADH + H+ (R05705, EC 1.5.1.41). Catalysed by NAD(P)H-flavin reductase: fre (GQR96_00945).
- 3,4-Dihydroxyphenylacetate <=> 2-Hydroxy-5-carboxymethylmuconate semialdehyde. 3,4-Dihydroxyphenylacetate + Oxygen <=> 2-Hydroxy-5-carboxymethylmuconate semialdehyde (R03303, EC 1.13.11.15). Catalysed by 3,4-dihydroxyphenylacetate 2,3-dioxygenase: hpaD (GQR96_03060).
- 2-Hydroxy-5-carboxymethylmuconate semialdehyde <=> 5-Carboxymethyl-2-hydroxymuconate. 2-Hydroxy-5-carboxymethylmuconate semialdehyde + NAD+ + H2O <=> 5-Carboxymethyl-2-hydroxymuconate + NADH + H+ (R04418, EC 1.2.1.60). Catalysed by 5-carboxymethyl-2-hydroxymuconic-semialdehyde dehydrogenase: hpaE (GQR96_03065).
- D-Galacturonate <=> D-Tagaturonate (R01983, EC 5.3.1.12). Catalysed by glucuronate isomerase: uxaC.
- Acetoacetate <=> (R)-3-Hydroxybutanoate. (R)-3-Hydroxybutanoate + NAD+ <=> Acetoacetate + NADH + H+ (R01361, EC 1.1.1.30). Catalysed by 3-hydroxybutyrate dehydrogenase: GQR96_13885.
- 1-Dephospho-KDO2-lipid A <=> 1-PEtN-KDO2-lipid A. Phosphatidylethanolamine + 1-Dephospho-KDO2-lipid A <=> Diacylglycerol + 1-PEtN-KDO2-lipid A (R12202, EC 2.7.8.43). Catalysed by lipid A ethanolaminephosphotransferase: eptA (GQR96_07710).
- L-Serine <=> Pyruvate. L-Serine <=> Pyruvate + Ammonia (R00220, EC 4.3.1.19). Catalysed by threonine dehydratase: ilvA, tdcB.
- 8-Amino-7-(carboxyamino)nonanoate <=> Dethiobiotin. 8-Amino-7-(carboxyamino)nonanoate + ATP <=> Dethiobiotin + ADP + Orthophosphate (R12934, EC 6.3.3.3). Catalysed by dethiobiotin synthetase: bioD.
- Decaprenol phosphate + UDP-N-acetyl-D-glucosamine <=> GlcNAc-pyrophosphoryldecaprenol. UDP-N-acetyl-D-glucosamine + Decaprenol phosphate <=> UMP + GlcNAc-pyrophosphoryldecaprenol (R12075, EC 2.7.8.35). Catalysed by UDP-GlcNAc:undecaprenyl-phosphate/decaprenyl-phosphate GlcNAc-1-phosphate transferase: wecA (GQR96_00675).
- 1D-myo-Inositol 3-phosphate <=> myo-Inositol. 1D-myo-Inositol 3-phosphate + H2O <=> myo-Inositol + Orthophosphate (R01187, EC 3.1.3.25). Catalysed by myo-inositol-1(or 4)-monophosphatase: GQR96_01490.
- sn-Glycerol 3-phosphate <=> 1-Acyl-sn-glycerol 3-phosphate. sn-Glycerol 3-phosphate + Acyl-CoA <=> 1-Acyl-sn-glycerol 3-phosphate + CoA (R00851, EC 2.3.1.15). Catalysed by glycerol-3-phosphate O-acyltransferase: plsB (GQR96_01370).
- (S)-1-Pyrroline-5-carboxylate <=> L-Proline. L-Proline + NAD+ <=> (S)-1-Pyrroline-5-carboxylate + NADH + H+ (R01248, EC 1.5.1.2). Catalysed by pyrroline-5-carboxylate reductase: proC.
- 1,6-Anhydro-N-acetyl-beta-muramate <=> N-Acetylmuramic acid 6-phosphate. ATP + 1,6-Anhydro-N-acetyl-beta-muramate + H2O <=> ADP + N-Acetylmuramic acid 6-phosphate (R12755, EC 2.7.1.170). Catalysed by anhydro-N-acetylmuramic acid kinase: anmK (GQR96_13405).
- dTDP-4-oxo-6-deoxy-D-glucose <=> dTDP-4-amino-4,6-dideoxy-D-galactose. dTDP-4-amino-4,6-dideoxy-D-galactose + 2-Oxoglutarate <=> dTDP-4-oxo-6-deoxy-D-glucose + L-Glutamate (R04438, EC 2.6.1.59). Catalysed by dTDP-4-amino-4,6-dideoxygalactose transaminase: rffA (GQR96_00710).
- 4-Aminobutanoate <=> Succinate semialdehyde. 4-Aminobutanoate + 2-Oxoglutarate <=> Succinate semialdehyde + L-Glutamate (R01648, EC 2.6.1.19). Catalysed by 4-aminobutyrate aminotransferase / (S)-3-amino-2-methylpropionate transaminase / 5-aminovalerate transaminase: gabT.
- Succinate semialdehyde <=> Succinate. Succinate semialdehyde + NAD+ + H2O <=> Succinate + NADH + H+ (R00713, EC 1.2.1.16, 1.2.1.24). Catalysed by succinate-semialdehyde dehydrogenase: sad (GQR96_11715).
- Succinate semialdehyde <=> Succinate. Succinate semialdehyde + NADP+ + H2O <=> Succinate + NADPH + H+ (R00714, EC 1.2.1.16). Catalysed by succinate-semialdehyde dehydrogenase: sad.
- Prephenate <=> L-Arogenate. Oxaloacetate + L-Arogenate <=> L-Aspartate + Prephenate (R01731, EC 2.6.1.57). Catalysed by aromatic-amino-acid transaminase: tyrB, GQR96_10560.
- alpha-D-Glucose 6-phosphate <=> D-Glucose 1-phosphate. D-Glucose 1-phosphate <=> alpha-D-Glucose 6-phosphate (R00959, EC 5.4.2.2). Catalysed by phosphoglucomutase: pgm.
- L-Arogenate <=> L-Phenylalanine. L-Arogenate <=> L-Phenylalanine + H2O + CO2 (R00691, EC 4.2.1.51). Catalysed by chorismate mutase / prephenate dehydratase: pheA.
- N-Acetyl-D-glucosamine <=> N-Acetyl-D-glucosamine 6-phosphate. ATP + N-Acetyl-D-glucosamine <=> ADP + N-Acetyl-D-glucosamine 6-phosphate (R01201, EC 2.7.1.59). Catalysed by N-acetylglucosamine kinase: nagK (GQR96_09290).
- Nitrate <=> Nitrite. Nitrate + Hydroquinone <=> Nitrite + Quinone + H2O (R09497, EC 1.7.5.1). Catalysed by nitrate reductase / nitrite oxidoreductase, alpha subunit: GQR96_12895, GQR96_14690; nitrate reductase / nitrite oxidoreductase, beta subunit: narH; nitrate reductase gamma subunit: narI.
- UDP-N-acetyl-alpha-D-glucosamine <=> UDP-N-acetyl-D-mannosamine (R00420, EC 5.1.3.14). Catalysed by UDP-N-acetylglucosamine 2-epimerase (non-hydrolysing): wecB (GQR96_00685).
- Hexadecanoic acid <=> Palmitoyl-CoA. ATP + Hexadecanoic acid + CoA <=> AMP + Palmitoyl-CoA + Diphosphate (R01280, EC 6.2.1.3). Catalysed by long-chain-fatty-acid---CoA ligase: fadD (GQR96_15165).
- Ubiquinone + NADH + H+ => Ubiquinol + NAD+. Ubiquinone + NADH + H+ + 4 H+ <=> Ubiquinol + NAD+ + 4 H+ (R11945, EC 7.1.1.2). Catalysed by NADH-quinone oxidoreductase subunit A: nuoA (GQR96_17375); NADH-quinone oxidoreductase subunit B: nuoB (GQR96_17370); NADH-quinone oxidoreductase subunit E: nuoE (GQR96_17360); NADH-quinone oxidoreductase subunit F: nuoF (GQR96_17355); NADH-quinone oxidoreductase subunit G: nuoG (GQR96_17350); NADH-quinone oxidoreductase subunit H: nuoH (GQR96_17345); NADH-quinone oxidoreductase subunit I: nuoI (GQR96_17340); NADH-quinone oxidoreductase subunit J: nuoJ (GQR96_17335); NADH-quinone oxidoreductase subunit K: nuoK (GQR96_17330); NADH-quinone oxidoreductase subunit L: nuoL (GQR96_17325); NADH-quinone oxidoreductase subunit M: nuoM (GQR96_17320); NADH-quinone oxidoreductase subunit N: nuoN (GQR96_17315).
- D-Ribose 5-phosphate <=> 5-Phospho-alpha-D-ribose 1-diphosphate. ATP + D-Ribose 5-phosphate <=> AMP + 5-Phospho-alpha-D-ribose 1-diphosphate (R01049, EC 2.7.6.1). Catalysed by ribose-phosphate pyrophosphokinase: prs (GQR96_14810).
- 2-Oxoadipate <=> Glutaryl-CoA. 2-Oxoadipate + CoA + NAD+ <=> Glutaryl-CoA + CO2 + NADH + H+ (R01933, EC 1.2.1.-). Catalysed by dihydrolipoyl dehydrogenase: lpdA; 2-oxoglutarate dehydrogenase E2 component (dihydrolipoamide succinyltransferase): odhB.
- Malonyl-[acyl-carrier protein] + Hexadecanoyl-[acp] <=> 3-Oxostearoyl-[acp]. Hexadecanoyl-[acp] + Malonyl-[acyl-carrier protein] <=> 3-Oxostearoyl-[acp] + Acyl-carrier protein + CO2 (R07762, EC 2.3.1.179, 2.3.1.41). Catalysed by 3-oxoacyl-[acyl-carrier-protein] synthase I: fabB; 3-oxoacyl-[acyl-carrier-protein] synthase II: fabF.
- (3R)-3-Hydroxyoctadecanoyl-[acyl-carrier protein] <=> (2E)-Octadecenoyl-[acp]. (3R)-3-Hydroxyoctadecanoyl-[acyl-carrier protein] <=> (2E)-Octadecenoyl-[acp] + H2O (R07764, EC 2.3.1.-, 4.2.1.-). Catalysed by 3-hydroxyacyl-[acyl-carrier-protein] dehydratase: fabZ.
- (2E)-Octadecenoyl-[acp] <=> Octadecanoyl-[acyl-carrier protein]. (2E)-Octadecenoyl-[acp] + NADH + H+ <=> Octadecanoyl-[acyl-carrier protein] + NAD+ (R07765, EC 1.3.1.9). Catalysed by enoyl-[acyl-carrier protein] reductase I: fabI.
- Octanoic acid <=> [Lipoyl-carrier protein E2]-N6-octanoyl-L-lysine. ATP + Octanoic acid + Lipoyl-carrier protein E2 <=> [Lipoyl-carrier protein E2]-N6-octanoyl-L-lysine + AMP + Diphosphate (R12429, EC 6.3.1.20). Catalysed by lipoate---protein ligase: lplA (GQR96_03385).
- Retinol <=> Retinal. Retinol + NAD+ <=> Retinal + NADH + H+ (R02124, EC 1.1.1.1). Catalysed by alcohol dehydrogenase, propanol-preferring: adhP (GQR96_12760).
- CoA <=> Acyl-carrier protein. CoA + Apo-[acyl-carrier protein] <=> Adenosine 3',5'-bisphosphate + Acyl-carrier protein (R01625, EC 2.7.8.7). Catalysed by holo-[acyl-carrier protein] synthase: acpS (GQR96_18355); enterobactin synthetase component D / holo-[acyl-carrier protein] synthase: entD (GQR96_06660).
- Acyl-carrier protein <=> Pantetheine 4'-phosphate. Acyl-carrier protein + H2O <=> Pantetheine 4'-phosphate + Apo-[acyl-carrier protein] (R01623, EC 3.1.4.14). Catalysed by acyl carrier protein phosphodiesterase: acpH (GQR96_05275).
- Pantetheine 4'-phosphate <=> Dephospho-CoA. Dephospho-CoA + H2O <=> Pantetheine 4'-phosphate + AMP (R03036, EC 3.6.1.9). Catalysed by nucleoside triphosphate diphosphatase: mazG (GQR96_19480).

The pathway described above: Metabolic pathways - Klebsiella sp. PCX
KEGG pathway klx01100
